Metabolic pathways - Candidatus Sodalis pierantonii (part 4 of 5)
KEGG pathway pes01100
Organism: Candidatus Sodalis pierantonii (Prokaryotes > Bacteria > Enterobacteria > Sodalis)
Genes are placed on KEGG's reference pathway by orthology. The organism may not use every step.

## Further reactions
* N-Acetyl-L-citrulline <=> L-Citrulline. N-Acetyl-L-citrulline + H2O <=> Acetate + L-Citrulline (R09107, EC 3.5.1.16). Catalysed by acetylornithine deacetylase: argE.
* Anthraniloyl-CoA <=> 2-Methylquinolin-4-ol. Anthraniloyl-CoA + 2 Malonyl-CoA <=> 2-Methylquinolin-4-ol + 3 CO2 + 3 CoA (R12049, EC 2.3.1.-). Catalysed by acyl carrier protein: acpP (SOPEG_2147).
* Indoleglycerol phosphate <=> Indole. Indoleglycerol phosphate <=> Indole + D-Glyceraldehyde 3-phosphate (R02340, EC 4.2.1.20). Catalysed by tryptophan synthase alpha chain: trpA (SOPEG_2521).
* 6-Carboxy-5,6,7,8-tetrahydropterin <=> 7-Carboxy-7-carbaguanine. 6-Carboxy-5,6,7,8-tetrahydropterin <=> 7-Carboxy-7-carbaguanine + Ammonia (R10002, EC 4.3.99.3). Catalysed by 7-carboxy-7-deazaguanine synthase: ygcF (SOPEG_1013).
* D-Glucose 1-phosphate <=> UDP-glucose. UTP + D-Glucose 1-phosphate <=> Diphosphate + UDP-glucose (R00289, EC 2.7.7.9). Catalysed by UTP--glucose-1-phosphate uridylyltransferase: galU (SOPEG_1451).
* L-Lysine <=> Cadaverine. L-Lysine <=> Cadaverine + CO2 (R00462, EC 4.1.1.18). Catalysed by lysine decarboxylase: ldcC (SOPEG_3382).
* Thiamin monophosphate <=> Thiamine. Thiamin monophosphate + H2O <=> Thiamine + Orthophosphate (R02135, EC 3.1.3.100). Catalysed by ribosome biogenesis GTPase / thiamine phosphate phosphatase: rsgA (SOPEG_1102).
* Ammonia <=> L-Glutamine. ATP + L-Glutamate + Ammonia <=> ADP + Orthophosphate + L-Glutamine (R00253, EC 6.3.1.2). Catalysed by glutamine synthetase: glnA (SOPEG_3351).
* Indoleglycerol phosphate <=> L-Tryptophan. L-Serine + Indoleglycerol phosphate <=> L-Tryptophan + D-Glyceraldehyde 3-phosphate + H2O (R02722, EC 4.2.1.20). Catalysed by tryptophan synthase alpha chain: trpA.
* Reduced FMN <=> FMN. Reduced FMN + NAD+ <=> FMN + NADH + H+ (R05705, EC 1.5.1.41). Catalysed by NAD(P)H-flavin reductase: fre (SOPEG_3611).
* L-Ribulose 5-phosphate <=> D-Xylulose 5-phosphate (R05850, EC 5.1.3.4). Catalysed by L-ribulose-5-phosphate 4-epimerase: araD (SOPEG_2545).
* GTP <=> (8S)-3',8-Cyclo-7,8-dihydroguanosine 5'-triphosphate. GTP + S-Adenosyl-L-methionine + Reduced acceptor <=> (8S)-3',8-Cyclo-7,8-dihydroguanosine 5'-triphosphate + 5'-Deoxyadenosine + L-Methionine + Acceptor (R09394, EC 4.1.99.22). Catalysed by GTP 3',8-cyclase: moaA (SOPEG_0504).
* L-Serine <=> Pyruvate. L-Serine <=> Pyruvate + Ammonia (R00220, EC 4.3.1.17). Catalysed by L-serine dehydratase: sdaA (SOPEG_1672).
* Decaprenol phosphate + UDP-N-acetyl-D-glucosamine <=> GlcNAc-pyrophosphoryldecaprenol. UDP-N-acetyl-D-glucosamine + Decaprenol phosphate <=> UMP + GlcNAc-pyrophosphoryldecaprenol (R12075, EC 2.7.8.35). Catalysed by UDP-GlcNAc:undecaprenyl-phosphate/decaprenyl-phosphate GlcNAc-1-phosphate transferase: rfe (SOPEG_0383).
* 1D-myo-Inositol 3-phosphate <=> myo-Inositol. 1D-myo-Inositol 3-phosphate + H2O <=> myo-Inositol + Orthophosphate (R01187, EC 3.1.3.25). Catalysed by myo-inositol-1(or 4)-monophosphatase: suhB (SOPEG_3114).
* Agmatine <=> Putrescine. Agmatine + H2O <=> Putrescine + Urea (R01157, EC 3.5.3.11). Catalysed by agmatinase: speB1 (SOPEG_1695).
* (S)-1-Pyrroline-5-carboxylate <=> L-Proline. L-Proline + NADP+ <=> (S)-1-Pyrroline-5-carboxylate + NADPH + H+ (R01251, EC 1.5.1.2). Catalysed by pyrroline-5-carboxylate reductase: proC (SOPEG_3864).
* (R)-2-Methylmalate <=> 2-Methylmaleate. (R)-2-Methylmalate <=> 2-Methylmaleate + H2O (R03896, EC 4.2.1.35). Catalysed by 3-isopropylmalate/(R)-2-methylmalate dehydratase small subunit: leuD (SOPEG_2084).
* 2-Methylmaleate <=> D-erythro-3-Methylmalate. 2-Methylmaleate + H2O <=> D-erythro-3-Methylmalate (R03898, EC 4.2.1.35). Catalysed by 3-isopropylmalate/(R)-2-methylmalate dehydratase small subunit: leuD.
* D-erythro-3-Methylmalate <=> 2-Oxobutanoate. 2-Oxobutanoate + CO2 + NADH + H+ <=> D-erythro-3-Methylmalate + NAD+ (R00994, EC 1.1.1.85). Catalysed by 3-isopropylmalate dehydrogenase: leuB (SOPEG_2082).
* sn-Glycerol 3-phosphate <=> 1-Acyl-sn-glycerol 3-phosphate. sn-Glycerol 3-phosphate + Acyl-CoA <=> 1-Acyl-sn-glycerol 3-phosphate + CoA (R00851, EC 2.3.1.15). Catalysed by glycerol-3-phosphate O-acyltransferase: plsB (SOPEG_3655).
* 1-Acyl-sn-glycerol 3-phosphate <=> Phosphatidate. Phosphatidate + CoA <=> 1-Acyl-sn-glycerol 3-phosphate + Acyl-CoA (R02241, EC 2.3.1.51). Catalysed by 1-acyl-sn-glycerol-3-phosphate acyltransferase: plsC (SOPEG_0653).
* 2,5-Dioxopentanoate <=> 2-Oxoglutarate. 2,5-Dioxopentanoate + NADP+ + H2O <=> 2-Oxoglutarate + NADPH + H+ (R00264, EC 1.2.1.26). Catalysed by 2,5-dioxopentanoate dehydrogenase: aldH (SOPEG_1553).
* (S)-1-Pyrroline-5-carboxylate <=> L-Proline. L-Proline + NAD+ <=> (S)-1-Pyrroline-5-carboxylate + NADH + H+ (R01248, EC 1.5.1.2). Catalysed by pyrroline-5-carboxylate reductase: proC.
* alpha-Isopropylmalate <=> 2-Isopropylmaleate + H2O (R03968, EC 4.2.1.33). Catalysed by 3-isopropylmalate/(R)-2-methylmalate dehydratase small subunit: leuD.
* (2R,3S)-3-Isopropylmalate <=> 2-Isopropylmaleate + H2O (R04001, EC 4.2.1.33). Catalysed by 3-isopropylmalate/(R)-2-methylmalate dehydratase small subunit: leuD.
* (2R,3S)-3-Isopropylmalate <=> (2S)-2-Isopropyl-3-oxosuccinate. (2R,3S)-3-Isopropylmalate + NAD+ <=> (2S)-2-Isopropyl-3-oxosuccinate + NADH + H+ (R04426, EC 1.1.1.85). Catalysed by 3-isopropylmalate dehydrogenase: leuB.
* L-Arogenate <=> L-Phenylalanine. L-Arogenate <=> L-Phenylalanine + H2O + CO2 (R00691, EC 4.2.1.51, 4.2.1.91). Catalysed by cyclohexadienyl dehydratase: pheC; chorismate mutase / prephenate dehydratase: pheA.
* L-Ornithine <=> Putrescine. L-Ornithine <=> Putrescine + CO2 (R00670, EC 4.1.1.17). Catalysed by ornithine decarboxylase: speC (SOPEG_3852).
* Starch <=> D-Glucose 1-phosphate. Starch + Orthophosphate <=> Amylose + D-Glucose 1-phosphate (R02111, EC 2.4.1.1). Catalysed by glycogen phosphorylase: malP (SOPEG_0299); 4-alpha-glucanotransferase: malQ (SOPEG_0298).
* UDP-glucuronate <=> UDP-D-galacturonate (R01385, EC 5.1.3.6). Catalysed by UDP-glucuronate 4-epimerase: uge (SOPEG_1449).
* Ubiquinone + NADH + H+ => Ubiquinol + NAD+. Ubiquinone + NADH + H+ + 4 H+ <=> Ubiquinol + NAD+ + 4 H+ (R11945, EC 7.1.1.2). Catalysed by NADH-quinone oxidoreductase subunit A: nuoA (SOPEG_2847); NADH-quinone oxidoreductase subunit B: nuoB (SOPEG_2846); NADH-quinone oxidoreductase subunit E: nuoE (SOPEG_2844); NADH-quinone oxidoreductase subunit F: nuoF (SOPEG_2843); NADH-quinone oxidoreductase subunit G: nuoG (SOPEG_2842); NADH-quinone oxidoreductase subunit H: nuoH (SOPEG_2841); NADH-quinone oxidoreductase subunit I: nuoI (SOPEG_2840); NADH-quinone oxidoreductase subunit J: nuoJ (SOPEG_2839); NADH-quinone oxidoreductase subunit K: nuoK (SOPEG_2838); NADH-quinone oxidoreductase subunit L: nuoL (SOPEG_2837); NADH-quinone oxidoreductase subunit M: nuoM (SOPEG_2836); NADH-quinone oxidoreductase subunit N: nuoN (SOPEG_2835); NADH-quinone oxidoreductase subunit C/D: nuoC (SOPEG_2845).
* D-Ribose 5-phosphate <=> 5-Phospho-alpha-D-ribose 1-diphosphate. ATP + D-Ribose 5-phosphate <=> AMP + 5-Phospho-alpha-D-ribose 1-diphosphate (R01049, EC 2.7.6.1). Catalysed by ribose-phosphate pyrophosphokinase: prs (SOPEG_2484).
* 2-Oxoadipate <=> Glutaryl-CoA. 2-Oxoadipate + CoA + NAD+ <=> Glutaryl-CoA + CO2 + NADH + H+ (R01933, EC 1.2.1.-). Catalysed by dihydrolipoyl dehydrogenase: lpdA; 2-oxoglutarate dehydrogenase E2 component (dihydrolipoamide succinyltransferase): sucB.
* Malonyl-[acyl-carrier protein] + Hexadecanoyl-[acp] <=> 3-Oxostearoyl-[acp]. Hexadecanoyl-[acp] + Malonyl-[acyl-carrier protein] <=> 3-Oxostearoyl-[acp] + Acyl-carrier protein + CO2 (R07762, EC 2.3.1.179, 2.3.1.41). Catalysed by 3-oxoacyl-[acyl-carrier-protein] synthase I: fabB; 3-oxoacyl-[acyl-carrier-protein] synthase II: fabF.
* 3-Oxostearoyl-[acp] <=> (3R)-3-Hydroxyoctadecanoyl-[acyl-carrier protein]. 3-Oxostearoyl-[acp] + NADPH + H+ <=> (3R)-3-Hydroxyoctadecanoyl-[acyl-carrier protein] + NADP+ (R07763, EC 1.1.1.100). Catalysed by 3-oxoacyl-[acyl-carrier protein] reductase: fabG.
* (3R)-3-Hydroxyoctadecanoyl-[acyl-carrier protein] <=> (2E)-Octadecenoyl-[acp]. (3R)-3-Hydroxyoctadecanoyl-[acyl-carrier protein] <=> (2E)-Octadecenoyl-[acp] + H2O (R07764, EC 2.3.1.-, 4.2.1.-). Catalysed by 3-hydroxyacyl-[acyl-carrier-protein] dehydratase: fabZ.
* (2E)-Octadecenoyl-[acp] <=> Octadecanoyl-[acyl-carrier protein]. (2E)-Octadecenoyl-[acp] + NADH + H+ <=> Octadecanoyl-[acyl-carrier protein] + NAD+ (R07765, EC 1.3.1.9). Catalysed by enoyl-[acyl-carrier protein] reductase I: fabI.
* Octanoic acid <=> [Lipoyl-carrier protein E2]-N6-octanoyl-L-lysine. ATP + Octanoic acid + Lipoyl-carrier protein E2 <=> [Lipoyl-carrier protein E2]-N6-octanoyl-L-lysine + AMP + Diphosphate (R12429, EC 6.3.1.20). Catalysed by lipoate---protein ligase: lplA (SOPEG_2401).
* CoA <=> Acyl-carrier protein. CoA + Apo-[acyl-carrier protein] <=> Adenosine 3',5'-bisphosphate + Acyl-carrier protein (R01625, EC 2.7.8.7). Catalysed by holo-[acyl-carrier protein] synthase: acpS (SOPEG_3134).
* Acyl-carrier protein <=> Pantetheine 4'-phosphate. Acyl-carrier protein + H2O <=> Pantetheine 4'-phosphate + Apo-[acyl-carrier protein] (R01623, EC 3.1.4.14). Catalysed by acyl carrier protein phosphodiesterase: acpH1 (SOPEG_3201).
* Pantetheine 4'-phosphate <=> Dephospho-CoA. Dephospho-CoA + H2O <=> Pantetheine 4'-phosphate + AMP (R03036, EC 3.6.1.9). Catalysed by nucleoside triphosphate diphosphatase: mazG (SOPEG_1010).
* Propanoyl-CoA <=> Propanoyl phosphate. Propanoyl-CoA + Orthophosphate <=> Propanoyl phosphate + CoA (R00921, EC 2.3.1.8). Catalysed by phosphate acetyltransferase: pta.
* 2,5-Dichloro-4-oxohex-2-enedioate <=> 2,5-Dichloro-carboxymethylenebut-2-en-4-olide. 2,5-Dichloro-carboxymethylenebut-2-en-4-olide + H2O <=> 2,5-Dichloro-4-oxohex-2-enedioate (R06835, EC 3.1.1.45). Catalysed by carboxymethylenebutenolidase: ysgA (SOPEG_3623).
* L-Glutamate <=> L-Glutamine. L-Glutamine + H2O <=> L-Glutamate + Ammonia (R00256, EC 6.3.5.5). Catalysed by carbamoyl-phosphate synthase large subunit: carB; carbamoyl-phosphate synthase small subunit: carA.
* L-Glutamate <=> D-Glutamate (R00260, EC 5.1.1.3). Catalysed by glutamate racemase: murI (SOPEG_2708).
* 2-Oxoglutarate <=> L-Glutamate. 2 L-Glutamate + NADP+ <=> L-Glutamine + 2-Oxoglutarate + NADPH + H+ (R00114, EC 1.4.1.13). Catalysed by glutamate synthase (NADPH) small chain: gltD.
* L-Glutamate <=> (S)-1-Pyrroline-5-carboxylate. (S)-1-Pyrroline-5-carboxylate + NAD+ + 2 H2O <=> L-Glutamate + NADH + H+ (R00707, EC 1.2.1.88). Catalysed by RHH-type transcriptional regulator, proline utilization regulon repressor / proline dehydrogenase / delta 1-pyrroline-5-carboxylate dehydrogenase: putA.
* 2-Oxoglutarate <=> L-Glutamate. L-Glutamate + NAD+ + H2O <=> 2-Oxoglutarate + Ammonia + NADH + H+ (R00243, EC 1.4.1.3). Catalysed by glutamate dehydrogenase (NAD(P)+): gdhA.
* (4R)-4-Hydroxy-2-oxoglutarate <=> L-erythro-4-Hydroxyglutamate. L-erythro-4-Hydroxyglutamate + 2-Oxoglutarate <=> (4R)-4-Hydroxy-2-oxoglutarate + L-Glutamate (R05052, EC 2.6.1.1). Catalysed by aspartate aminotransferase: SOPEG_1701; aspartate aminotransferase: aspC1.
* L-erythro-4-Hydroxyglutamate <=> L-1-Pyrroline-3-hydroxy-5-carboxylate. L-1-Pyrroline-3-hydroxy-5-carboxylate + NAD+ + 2 H2O <=> L-erythro-4-Hydroxyglutamate + NADH + H+ (R04444, EC 1.2.1.88). Catalysed by RHH-type transcriptional regulator, proline utilization regulon repressor / proline dehydrogenase / delta 1-pyrroline-5-carboxylate dehydrogenase: putA.
* L-erythro-4-Hydroxyglutamate <=> L-1-Pyrroline-3-hydroxy-5-carboxylate. L-1-Pyrroline-3-hydroxy-5-carboxylate + NADP+ + 2 H2O <=> L-erythro-4-Hydroxyglutamate + NADPH + H+ (R04445, EC 1.2.1.88). Catalysed by RHH-type transcriptional regulator, proline utilization regulon repressor / proline dehydrogenase / delta 1-pyrroline-5-carboxylate dehydrogenase: putA.
* L-erythro-4-Hydroxyglutamate <=> L-4-Hydroxyglutamate semialdehyde. L-erythro-4-Hydroxyglutamate + NADH + H+ <=> L-4-Hydroxyglutamate semialdehyde + NAD+ + H2O (R05051, EC 1.2.1.88). Catalysed by RHH-type transcriptional regulator, proline utilization regulon repressor / proline dehydrogenase / delta 1-pyrroline-5-carboxylate dehydrogenase: putA.
* Pyridoxine <=> Pyridoxine phosphate. ATP + Pyridoxine <=> ADP + Pyridoxine phosphate (R01909, EC 2.7.1.35). Catalysed by pyridoxine kinase: pdxY (SOPEG_2361).
* Pyruvate <=> Acetyl-CoA. Pyruvate + CoA + NAD+ <=> Acetyl-CoA + CO2 + NADH + H+ (R00209, EC 1.2.1.104). Catalysed by pyruvate dehydrogenase E1 component: aceE (SOPEG_2671); dihydrolipoyl dehydrogenase: lpdA; pyruvate dehydrogenase E2 component (dihydrolipoyllysine-residue acetyltransferase): aceF (SOPEG_2670).
* L-Cysteate <=> 3-Sulfopyruvate. L-Cysteate + 2-Oxoglutarate <=> 3-Sulfopyruvate + L-Glutamate (R02433, EC 2.6.1.1). Catalysed by aspartate aminotransferase: SOPEG_1701; aspartate aminotransferase: aspC1.
* D-Alanine <=> D-Alanyl-D-alanine. ATP + 2 D-Alanine <=> ADP + Orthophosphate + D-Alanyl-D-alanine (R01150, EC 6.3.2.4). Catalysed by D-alanine-D-alanine ligase: ddl (SOPEG_0490).
* Pyruvate <=> Acetate. Pyruvate + Ubiquinone + H2O <=> Acetate + Ubiquinol + CO2 (R03145, EC 1.2.5.1). Catalysed by pyruvate dehydrogenase (quinone): poxB (SOPEG_2020).
* 3-Sulfinylpyruvate <=> 3-Sulfino-L-alanine. 3-Sulfino-L-alanine + 2-Oxoglutarate <=> 3-Sulfinylpyruvate + L-Glutamate (R02619, EC 2.6.1.1). Catalysed by aspartate aminotransferase: SOPEG_1701; aspartate aminotransferase: aspC1.
* L-Cysteine + [Enzyme]-cysteine <=> [Enzyme]-S-sulfanylcysteine. [Enzyme]-cysteine + L-Cysteine <=> [Enzyme]-S-sulfanylcysteine + L-Alanine (R07460, EC 2.8.1.7). Catalysed by cysteine desulfurase: iscS (SOPEG_3111).
* Mercaptopyruvate <=> L-Cysteine. L-Cysteine + 2-Oxoglutarate <=> Mercaptopyruvate + Glutamate (R00896, EC 2.6.1.1). Catalysed by aspartate aminotransferase: SOPEG_1701; aspartate aminotransferase: aspC1.
* Phosphoenolpyruvate <=> Pyruvate. Nucleoside triphosphate + Pyruvate <=> NDP + Phosphoenolpyruvate (R02320, EC 2.7.1.40). Catalysed by pyruvate kinase: pykF, pykA.
* Oxaloacetate <=> L-Aspartate. L-Aspartate + H2O + Oxygen <=> Oxaloacetate + Ammonia + Hydrogen peroxide (R00357, EC 1.4.3.16). Catalysed by L-aspartate oxidase: nadB.
* 2-Oxoglutarate <=> Succinyl-CoA. 2-Oxoglutarate + CoA + NAD+ <=> Succinyl-CoA + CO2 + NADH + H+ (R08549, EC 1.2.1.105). Catalysed by 2-oxoglutarate dehydrogenase E1 component: sucA; dihydrolipoyl dehydrogenase: lpdA; 2-oxoglutarate dehydrogenase E2 component (dihydrolipoamide succinyltransferase): sucB.
* Long-chain acyl-[acyl-carrier protein] <=> 5'-Methylthioadenosine. Acyl-[acyl-carrier protein] + S-Adenosyl-L-methionine <=> Acyl-carrier protein + 5'-Methylthioadenosine + N-Acyl-L-homoserine lactone (R08940, EC 2.3.1.184). Catalysed by acyl homoserine lactone synthase: ypeI (SOPEG_0642).
* (9Z,12Z,15Z)-Octadecatrienoic acid <=> Phosphatidylcholine. Phosphatidylcholine + H2O <=> 1-Acyl-sn-glycero-3-phosphocholine + (9Z,12Z,15Z)-Octadecatrienoic acid (R07859, EC 3.1.1.4). Catalysed by phospholipase A1/A2: pldA (SOPEG_0320).
* (9Z,12Z,15Z)-Octadecatrienoic acid <=> Phosphatidylcholine. Phosphatidylcholine + H2O <=> 2-Acyl-sn-glycero-3-phosphocholine + (9Z,12Z,15Z)-Octadecatrienoic acid (R07860, EC 3.1.1.32). Catalysed by phospholipase A1/A2: pldA.
* Itaconate <=> Itaconyl-CoA. ATP + Itaconate + CoA <=> ADP + Orthophosphate + Itaconyl-CoA (R02404, EC 6.2.1.5). Catalysed by succinyl-CoA synthetase alpha subunit: sucD; succinyl-CoA synthetase beta subunit: sucC.
* GTP <=> GMP. GTP + H2O <=> GMP + Diphosphate (R00426, EC 3.6.1.9). Catalysed by nucleoside triphosphate diphosphatase: mazG.
* GTP <=> Guanosine 3'-diphosphate 5'-triphosphate. ATP + GTP <=> AMP + Guanosine 3'-diphosphate 5'-triphosphate (R00429, EC 2.7.6.5). Catalysed by GTP pyrophosphokinase: relA (SOPEG_1009).
* Guanosine 3'-diphosphate 5'-triphosphate <=> Guanosine 3',5'-bis(diphosphate). Guanosine 3'-diphosphate 5'-triphosphate + H2O <=> Guanosine 3',5'-bis(diphosphate) + Orthophosphate (R03409, EC 3.6.1.11, 3.6.1.40). Catalysed by exopolyphosphatase / guanosine-5'-triphosphate,3'-diphosphate pyrophosphatase: gppA (SOPEG_0387).
* GDP <=> GTP. GTP + Pyruvate <=> GDP + Phosphoenolpyruvate (R00430, EC 2.7.1.40). Catalysed by pyruvate kinase: pykF, pykA.
* GTP <=> 3',5'-Cyclic GMP. GTP <=> 3',5'-Cyclic GMP + Diphosphate (R00434, EC 4.6.1.1). Catalysed by adenylate cyclase, class 1: cyaA (SOPEG_0332).
* Guanine <=> GMP. GMP + Diphosphate <=> Guanine + 5-Phospho-alpha-D-ribose 1-diphosphate (R01229, EC 2.4.2.22, 2.4.2.8). Catalysed by hypoxanthine phosphoribosyltransferase: hpt (SOPEG_0940); xanthine phosphoribosyltransferase: gpt (SOPEG_0809).
* Xanthine <=> Xanthosine 5'-phosphate. Xanthosine 5'-phosphate + Diphosphate <=> Xanthine + 5-Phospho-alpha-D-ribose 1-diphosphate (R02142, EC 2.4.2.22, 2.4.2.8). Catalysed by hypoxanthine phosphoribosyltransferase: hpt; xanthine phosphoribosyltransferase: gpt.
* Xanthosine 5'-phosphate <=> Xanthosine. Xanthosine 5'-phosphate + H2O <=> Xanthosine + Orthophosphate (R02719, EC 3.1.3.5). Catalysed by 5'/3'-nucleotidase: surE.
* Xanthosine <=> Xanthine. Xanthosine + Orthophosphate <=> Xanthine + alpha-D-Ribose 1-phosphate (R02297, EC 2.4.2.1). Catalysed by purine-nucleoside phosphorylase: deoD; purine/pyrimidine-nucleoside phosphorylase: yaiE2.
* dGTP <=> dGMP. dGTP + H2O <=> dGMP + Diphosphate (R01855, EC 3.6.1.-). Catalysed by XTP/dITP diphosphohydrolase: rdgB (SOPEG_3861).
* dGTP <=> Deoxyguanosine. dGTP + H2O <=> Deoxyguanosine + Triphosphate (R01856, EC 3.1.5.1). Catalysed by dGTPase: dgt (SOPEG_0994).
* Deoxyguanosine <=> dGMP. dGMP + H2O <=> Deoxyguanosine + Orthophosphate (R01968, EC 3.1.3.5, 3.1.3.89). Catalysed by 5'/3'-nucleotidase: surE; 5'-deoxynucleotidase: yfbR (SOPEG_2852).
* Deoxyguanosine <=> Guanine. Deoxyguanosine + Orthophosphate <=> Guanine + 2-Deoxy-D-ribose 1-phosphate (R01969, EC 2.4.2.1). Catalysed by purine-nucleoside phosphorylase: deoD.
* Dihydrofolate <=> Folate. Dihydrofolate + NAD+ <=> Folate + NADH + H+ (R02235, EC 1.5.1.3). Catalysed by dihydrofolate reductase: folA.
* Folate <=> Tetrahydrofolate. Tetrahydrofolate + 2 NAD+ <=> Folate + 2 NADH + 2 H+ (R00937, EC 1.5.1.3). Catalysed by dihydrofolate reductase: folA.
* Folinic acid <=> 5,10-Methenyltetrahydrofolate. ATP + Folinic acid + H+ <=> ADP + Orthophosphate + 5,10-Methenyltetrahydrofolate (R02301, EC 6.3.3.2). Catalysed by 5-formyltetrahydrofolate cyclo-ligase: ygfA (SOPEG_3895).
* Tetrahydrofolate <=> 10-Formyltetrahydrofolate. L-Methionyl-tRNA + 10-Formyltetrahydrofolate <=> Tetrahydrofolate + N-Formylmethionyl-tRNA (R03940, EC 2.1.2.9). Catalysed by methionyl-tRNA formyltransferase: fmt (SOPEG_0358).
* Tetrahydrofolate <=> 5,10-Methenyltetrahydrofolate. 5'-Phosphoribosylglycinamide + 5,10-Methenyltetrahydrofolate + H2O <=> 5'-Phosphoribosyl-N-formylglycinamide + Tetrahydrofolate (R04326, EC 2.1.2.2). Catalysed by phosphoribosylglycinamide formyltransferase 1: purN.
* Folate <=> Tetrahydrofolate. Tetrahydrofolate + 2 NADP+ <=> Folate + 2 NADPH + 2 H+ (R00940, EC 1.5.1.3). Catalysed by dihydrofolate reductase: folA.
* Dihydrofolate <=> Folate. Dihydrofolate + NADP+ <=> Folate + NADPH + H+ (R02236, EC 1.5.1.3). Catalysed by dihydrofolate reductase: folA.
* Thiosulfate <=> Sulfite. Thiosulfate + Cyanide ion <=> Sulfite + Thiocyanate (R01931, EC 2.8.1.1). Catalysed by thiosulfate sulfurtransferase: glpE (SOPEG_0302).
* P1,P4-Bis(5'-adenosyl)tetraphosphate <=> ADP. P1,P4-Bis(5'-adenosyl)tetraphosphate + H2O <=> 2 ADP (R00125, EC 3.6.1.41). Catalysed by bis(5'-nucleosyl)-tetraphosphatase (symmetrical): apaH (SOPEG_1377).
* AMP <=> Adenine. AMP + H2O <=> Adenine + D-Ribose 5-phosphate (R00182, EC 3.2.2.4). Catalysed by pyrimidine/purine-5'-nucleotide nucleosidase: ygdH (SOPEG_3409).
* Adenosine <=> Adenine. Adenosine + Orthophosphate <=> Adenine + alpha-D-Ribose 1-phosphate (R01561, EC 2.4.2.1). Catalysed by purine-nucleoside phosphorylase: deoD; purine-nucleoside/S-methyl-5'-thioadenosine phosphorylase / adenosine deaminase: yfiH; purine/pyrimidine-nucleoside phosphorylase: yaiE2.
* AMP <=> Adenine. AMP + Diphosphate <=> Adenine + 5-Phospho-alpha-D-ribose 1-diphosphate (R00190, EC 2.4.2.7). Catalysed by adenine phosphoribosyltransferase: apt (SOPEG_3980).
* ATP <=> AMP. ATP + H2O <=> AMP + Diphosphate (R00087, EC 3.6.1.9). Catalysed by nucleoside triphosphate diphosphatase: mazG.
* ATP <=> 3',5'-Cyclic AMP. ATP <=> 3',5'-Cyclic AMP + Diphosphate (R00089, EC 4.6.1.1). Catalysed by adenylate cyclase, class 1: cyaA.
* 3',5'-Cyclic AMP <=> AMP. 3',5'-Cyclic AMP + H2O <=> AMP (R00191, EC 3.1.4.53). Catalysed by 3',5'-cyclic-AMP phosphodiesterase: cpdA (SOPEG_1163).
* dATP <=> dADP. dATP + Pyruvate <=> dADP + Phosphoenolpyruvate (R01138, EC 2.7.1.40). Catalysed by pyruvate kinase: pykF, pykA.
* dADP <=> dAMP. ATP + dAMP <=> ADP + dADP (R01547, EC 2.7.4.3). Catalysed by adenylate kinase: adk.
* dAMP <=> Deoxyadenosine. dAMP + H2O <=> Deoxyadenosine + Orthophosphate (R02088, EC 3.1.3.5, 3.1.3.89). Catalysed by 5'/3'-nucleotidase: surE; 5'-deoxynucleotidase: yfbR.
* Deoxyadenosine <=> Deoxyinosine. Deoxyadenosine + H2O <=> Deoxyinosine + Ammonia (R02556, EC 3.5.4.4). Catalysed by adenosine deaminase: add.
* Deoxyadenosine <=> Adenine. Deoxyadenosine + Orthophosphate <=> Adenine + 2-Deoxy-D-ribose 1-phosphate (R02557, EC 2.4.2.1). Catalysed by purine-nucleoside phosphorylase: deoD.
* L-Methionine <=> L-Methionine S-oxide. L-Methionine + Thioredoxin disulfide + H2O <=> L-Methionine S-oxide + Thioredoxin (R02025, EC 1.8.4.14). Catalysed by L-methionine (R)-S-oxide reductase: yebR (SOPEG_1704).
* 1-(5'-Phosphoribosyl)-5-amino-4-imidazolecarboxamide <=> 5-Amino-4-imidazolecarboxyamide. 1-(5'-Phosphoribosyl)-5-amino-4-imidazolecarboxamide + Diphosphate <=> 5-Amino-4-imidazolecarboxyamide + 5-Phospho-alpha-D-ribose 1-diphosphate (R04378, EC 2.4.2.7). Catalysed by adenine phosphoribosyltransferase: apt.
* Hypoxanthine <=> Deoxyinosine. Deoxyinosine + Orthophosphate <=> Hypoxanthine + 2-Deoxy-D-ribose 1-phosphate (R02748, EC 2.4.2.1). Catalysed by purine-nucleoside phosphorylase: deoD.
* IMP <=> Hypoxanthine. IMP + Diphosphate <=> Hypoxanthine + 5-Phospho-alpha-D-ribose 1-diphosphate (R01132, EC 2.4.2.8). Catalysed by hypoxanthine phosphoribosyltransferase: hpt.
* IMP <=> GMP. IMP + Ammonia + NADP+ <=> GMP + NADPH + H+ (R01134, EC 1.7.1.7). Catalysed by GMP reductase: guaC (SOPEG_2051).
* Dimethylallyl diphosphate <=> tRNA containing 6-isopentenyladenosine. Dimethylallyl diphosphate + tRNA adenine <=> Diphosphate + tRNA containing 6-isopentenyladenosine (R01122, EC 2.5.1.75). Catalysed by tRNA dimethylallyltransferase: miaA (SOPEG_1208).
* D-Fructose 1-phosphate <=> Glycerone phosphate. D-Fructose 1-phosphate <=> Glycerone phosphate + D-Glyceraldehyde (R02568, EC 4.1.2.13). Catalysed by fructose-bisphosphate aldolase, class II: SOPEG_0342, fba.
* D-Fructose 1-phosphate <=> D-Fructose 1,6-bisphosphate. ATP + D-Fructose 1-phosphate <=> ADP + D-Fructose 1,6-bisphosphate (R13203, EC 2.7.1.56). Catalysed by 1-phosphofructokinase: fruK (SOPEG_2767).
* alpha-D-Glucose 6-phosphate <=> alpha-D-Glucose. Protein N(pi)-phospho-L-histidine + D-Glucose <=> Protein histidine + alpha-D-Glucose 6-phosphate (R02738, EC 2.7.1.199). Catalysed by sugar PTS system EIIA component: crr (SOPEG_2975); glucose PTS system EIICB or EIICBA component: ptsG (SOPEG_2154).
* CTP <=> CMP. CTP + H2O <=> CMP + Diphosphate (R00515, EC 3.6.1.9). Catalysed by nucleoside triphosphate diphosphatase: mazG.
* CMP <=> Cytosine. CMP + H2O <=> Cytosine + D-Ribose 5-phosphate (R00510, EC 3.2.2.10). Catalysed by pyrimidine/purine-5'-nucleotide nucleosidase: ygdH.
* CMP <=> Cytidine. CMP + H2O <=> Cytidine + Orthophosphate (R00511, EC 3.1.3.5). Catalysed by 5'/3'-nucleotidase: surE.
* Cytidine <=> Uridine. Cytidine + H2O <=> Uridine + Ammonia (R01878, EC 3.5.4.5). Catalysed by cytidine deaminase: cdd (SOPEG_2738).
* Cytidine <=> Cytosine. Cytidine + Orthophosphate <=> Cytosine + alpha-D-Ribose 1-phosphate (R02296, EC 2.4.2.2). Catalysed by purine/pyrimidine-nucleoside phosphorylase: yaiE2.
* CDP <=> CMP. ATP + CMP <=> ADP + CDP (R00512, EC 2.7.4.25). Catalysed by CMP/dCMP kinase: cmk (SOPEG_2047).
* dCTP <=> dUTP. dCTP + H2O <=> dUTP + Ammonia (R02325, EC 3.5.4.13). Catalysed by dCTP deaminase: dcd (SOPEG_2726).
* dUDP <=> dUMP. ATP + dUMP <=> ADP + dUDP (R02098, EC 2.7.4.9). Catalysed by dTMP kinase: tmk.
* L-Serine <=> Dehydroalanine. L-Serine <=> Dehydroalanine + H2O (R00590, EC 4.3.1.17). Catalysed by L-serine dehydratase: sdaA.
* L-Serine <=> 5,10-Methylenetetrahydromethanopterin. L-Serine + 5,6,7,8-Tetrahydromethanopterin <=> 5,10-Methylenetetrahydromethanopterin + Glycine + H2O (R09099, EC 2.1.2.1). Catalysed by glycine hydroxymethyltransferase: glyA.
* D-Glycerate <=> 2-Hydroxy-3-oxopropanoate. D-Glycerate + NAD+ <=> 2-Hydroxy-3-oxopropanoate + NADH + H+ (R01745, EC 1.1.1.60). Catalysed by 2-hydroxy-3-oxopropionate reductase: garR (SOPEG_1005).
* D-Glycerate <=> 2-Hydroxy-3-oxopropanoate. D-Glycerate + NADP+ <=> 2-Hydroxy-3-oxopropanoate + NADPH + H+ (R01747, EC 1.1.1.60). Catalysed by 2-hydroxy-3-oxopropionate reductase: garR.
* Chitobiose <=> N-Acetyl-D-glucosamine. Chitobiose + H2O <=> 2 N-Acetyl-D-glucosamine (R00022, EC 3.2.1.52). Catalysed by beta-N-acetylhexosaminidase: SOPEG_1778.
* Heme <=> Heme O. Heme + H2O + trans,trans-Farnesyl diphosphate <=> Heme O + Diphosphate (R07411, EC 2.5.1.141). Catalysed by heme o synthase: cyoE (SOPEG_4014).
* Hydroxyproline <=> L-1-Pyrroline-3-hydroxy-5-carboxylate. Hydroxyproline + NAD+ <=> L-1-Pyrroline-3-hydroxy-5-carboxylate + NADH + H+ (R03291, EC 1.5.1.2). Catalysed by pyrroline-5-carboxylate reductase: proC.
* Hydroxyproline <=> L-1-Pyrroline-3-hydroxy-5-carboxylate. Hydroxyproline + NADP+ <=> L-1-Pyrroline-3-hydroxy-5-carboxylate + NADPH + H+ (R03293, EC 1.5.1.2). Catalysed by pyrroline-5-carboxylate reductase: proC.
* alpha-D-Ribose 1-phosphate <=> D-Ribose 5-phosphate (R01057, EC 5.4.2.7). Catalysed by phosphopentomutase: deoB (SOPEG_1285).
* UMP <=> UTP. UTP + H2O <=> UMP + Diphosphate (R00662, EC 3.6.1.9, 3.6.1.-). Catalysed by nucleoside triphosphate diphosphatase: mazG; UTP pyrophosphatase: SOPEG_3151.
* UMP <=> Uridine. UMP + H2O <=> Uridine + Orthophosphate (R00963, EC 3.1.3.5). Catalysed by 5'/3'-nucleotidase: surE.
* UMP <=> Uracil. UMP + Diphosphate <=> Uracil + 5-Phospho-alpha-D-ribose 1-diphosphate (R00966, EC 2.4.2.9). Catalysed by uracil phosphoribosyltransferase: upp (SOPEG_3022).
* UMP <=> Uracil. UMP + H2O <=> Uracil + D-Ribose 5-phosphate (R12955, EC 3.2.2.10). Catalysed by pyrimidine/purine-5'-nucleotide nucleosidase: ygdH.
* Riboflavin <=> FMN. FMN + H2O <=> Riboflavin + Orthophosphate (R00548, EC 3.1.3.102). Catalysed by FMN hydrolase / 5-amino-6-(5-phospho-D-ribitylamino)uracil phosphatase: yigB.
* Thiamin diphosphate <=> Thiamin monophosphate. Thiamin diphosphate + H2O <=> Thiamin monophosphate + Orthophosphate (R00615, EC 3.6.1.-). Catalysed by ribosome biogenesis GTPase / thiamine phosphate phosphatase: rsgA.
* Thiamin diphosphate <=> Thiamin triphosphate. Thiamin diphosphate + ADP <=> Thiamin triphosphate + AMP (R11319, EC 2.7.4.3). Catalysed by adenylate kinase: adk.
* Inositol 1-phosphate <=> myo-Inositol. Inositol 1-phosphate + H2O <=> myo-Inositol + Orthophosphate (R01185, EC 3.1.3.25). Catalysed by myo-inositol-1(or 4)-monophosphatase: suhB.
* 2-Polyprenyl-6-methoxyphenol <=> 2-Polyprenyl-6-methoxy-1,4-benzoquinone. 2-Polyprenyl-6-methoxyphenol + Oxygen <=> 2-Polyprenyl-6-methoxy-1,4-benzoquinone + H2O (R08773, EC 1.14.13.-). Catalysed by 2-octaprenyl-6-methoxyphenol hydroxylase: ubiH.
* 2-Polyprenyl-6-methoxy-1,4-benzoquinone <=> 2-Polyprenyl-3-methyl-6-methoxy-1,4-benzoquinone. 2-Polyprenyl-6-methoxy-1,4-benzoquinone + S-Adenosyl-L-methionine <=> 2-Polyprenyl-3-methyl-6-methoxy-1,4-benzoquinone + S-Adenosyl-L-homocysteine (R08774). Catalysed by demethylmenaquinone methyltransferase / 2-methoxy-6-polyprenyl-1,4-benzoquinol methylase: ubiE.
* 2-Polyprenyl-3-methyl-6-methoxy-1,4-benzoquinone <=> 2-Polyprenyl-3-methyl-5-hydroxy-6-methoxy-1,4-benzoquinone. 2-Polyprenyl-3-methyl-6-methoxy-1,4-benzoquinone + Reduced acceptor + Oxygen <=> 2-Polyprenyl-3-methyl-5-hydroxy-6-methoxy-1,4-benzoquinone + Acceptor + H2O (R08775, EC 1.14.13.-). Catalysed by 3-demethoxyubiquinol 3-hydroxylase: ubiF.
* Links Ubiquinol and Ubiquinone. 2 Ubiquinol + Oxygen + 4 H+ <=> 2 Ubiquinone + 2 H2O + 4 H+ (R11325, EC 7.1.1.7). Catalysed by cytochrome bd ubiquinol oxidase subunit I: cydA (SOPEG_0696); cytochrome bd ubiquinol oxidase subunit II: cydB (SOPEG_0697).
* meso-2,6-Diaminoheptanedioate <=> UDP-N-acetylmuramoyl-L-alanyl-gamma-D-glutamyl-meso-2,6-diaminopimelate. ATP + UDP-N-acetylmuramoyl-L-alanyl-D-glutamate + meso-2,6-Diaminoheptanedioate <=> ADP + Orthophosphate + UDP-N-acetylmuramoyl-L-alanyl-gamma-D-glutamyl-meso-2,6-diaminopimelate (R02788, EC 6.3.2.13). Catalysed by UDP-N-acetylmuramoyl-L-alanyl-D-glutamate--2,6-diaminopimelate ligase: murE (SOPEG_2072).
* UDP-N-acetylmuramoyl-L-alanyl-gamma-D-glutamyl-meso-2,6-diaminopimelate <=> UDP-N-acetylmuramoyl-L-alanyl-D-glutamyl-6-carboxy-L-lysyl-D-alanyl-D-alanine. ATP + UDP-N-acetylmuramoyl-L-alanyl-gamma-D-glutamyl-meso-2,6-diaminopimelate + D-Alanyl-D-alanine <=> ADP + Orthophosphate + UDP-N-acetylmuramoyl-L-alanyl-D-glutamyl-6-carboxy-L-lysyl-D-alanyl-D-alanine (R04617, EC 6.3.2.10). Catalysed by UDP-N-acetylmuramoyl-tripeptide--D-alanyl-D-alanine ligase: murF (SOPEG_2071).
* UDP-N-acetylmuramoyl-L-alanyl-D-glutamyl-6-carboxy-L-lysyl-D-alanyl-D-alanine <=> Undecaprenyl-diphospho-N-acetylmuramoyl-L-alanyl-D-glutamyl-meso-2,6-diaminopimeloyl-D-alanyl-D-alanine. UDP-N-acetylmuramoyl-L-alanyl-D-glutamyl-6-carboxy-L-lysyl-D-alanyl-D-alanine + di-trans,poly-cis-Undecaprenyl phosphate <=> UMP + Undecaprenyl-diphospho-N-acetylmuramoyl-L-alanyl-D-glutamyl-meso-2,6-diaminopimeloyl-D-alanyl-D-alanine (R05630, EC 2.7.8.13). Catalysed by phospho-N-acetylmuramoyl-pentapeptide-transferase: mraY (SOPEG_2070).
* Undecaprenyl-diphospho-N-acetylmuramoyl-L-alanyl-D-glutamyl-meso-2,6-diaminopimeloyl-D-alanyl-D-alanine <=> Undecaprenyl-diphospho-N-acetylmuramoyl-(N-acetylglucosamine)-L-alanyl-D-glutamyl-meso-2,6-diaminopimeloyl-D-alanyl-D-alanine. Undecaprenyl-diphospho-N-acetylmuramoyl-L-alanyl-D-glutamyl-meso-2,6-diaminopimeloyl-D-alanyl-D-alanine + UDP-N-acetyl-alpha-D-glucosamine <=> Undecaprenyl-diphospho-N-acetylmuramoyl-(N-acetylglucosamine)-L-alanyl-D-glutamyl-meso-2,6-diaminopimeloyl-D-alanyl-D-alanine + UDP (R05032, EC 2.4.1.227). Catalysed by UDP-N-acetylglucosamine--N-acetylmuramyl-(pentapeptide) pyrophosphoryl-undecaprenol N-acetylglucosamine transferase: murG (SOPEG_2067).
* UDP-glucose <=> D-Glucose 1-phosphate. UDP-glucose + H2O <=> UMP + D-Glucose 1-phosphate (R00287, EC 3.6.1.9). Catalysed by nucleoside triphosphate diphosphatase: mazG.
* UDP-glucose <=> Cellulose. UDP-glucose + Cellulose <=> UDP + Cellulose (R02889, EC 2.4.1.12). Catalysed by cellulose synthase (UDP-forming): bcsA2 (SOPEG_4062).
* O-Succinyl-L-homoserine <=> 2-Oxobutanoate. O-Succinyl-L-homoserine + H2O <=> 2-Oxobutanoate + Succinate + Ammonia (R00999, EC 2.5.1.48). Catalysed by cystathionine gamma-synthase: metB.
* O-Succinyl-L-homoserine <=> L-Homocysteine. O-Succinyl-L-homoserine + Hydrogen sulfide <=> L-Homocysteine + Succinate (R01288, EC 2.5.1.48). Catalysed by cystathionine gamma-synthase: metB.
